Transport, extracellular in Streptococcus agalactiae BSU174 (part 1 of 3)
Subsystem of AGORA2 Streptococcus agalactiae BSU174, a genome-scale metabolic model of Streptococcus agalactiae BSU174, version 2.01. It holds 467 reactions and 124 genes.

1. Transport of D-Glucuronate (in),1-hydroxy S-ibuprofen-glucuronide (1HIBUPGLU_St)
   1-hydroxy S-ibuprofen-glucuronide [extracellular space] -> 1-hydroxy S-ibuprofen-glucuronide [cytosol]
   Genes: 1105234.3.1776_58.peg

2. beta-glucuronidase reaction product export,1-hydroxy S-ibuprofen (1HIBUP_Ste)
   1-hydroxy S-ibuprofen [cytosol] -> 1-hydroxy S-ibuprofen [extracellular space]

3. transport of D-Glucuronate 1-OH-midazolam-glucuronide (1HMDGLUCt)
   1-OH-midazolam-glucuronide [extracellular space] -> 1-OH-midazolam-glucuronide [cytosol]
   Genes: 1105234.3.1776_58.peg

4. beta-glucuronidase reaction product export 1-OH-midazolam (1OHMDZte)
   1-OH-midazolam [cytosol] -> 1-OH-midazolam [extracellular space]

5. transport of D-Glucuronate 2-hydroxy-atorvastatin-acyl-glucuronide (2HATVACIDGLUCt)
   2-hydroxy-atorvastatin-acyl-glucuronide [extracellular space] -> 2-hydroxy-atorvastatin-acyl-glucuronide [cytosol]
   Genes: 1105234.3.1776_58.peg

6. beta-glucuronidase reaction product export 2-hydroxy-atorvastatin-acid / ortho-hydroxy-atorvastatin acid (2HATVACIDte)
   2-hydroxy-atorvastatin-acid / ortho-hydroxy-atorvastatin acid [cytosol] -> 2-hydroxy-atorvastatin-acid / ortho-hydroxy-atorvastatin acid [extracellular space]

7. transport of D-Glucuronate 2-hydroxy-atorvastatin-lactone-glucuronide (2HATVLACGLUCt)
   2-hydroxy-atorvastatin-lactone-glucuronide [extracellular space] -> 2-hydroxy-atorvastatin-lactone-glucuronide [cytosol]
   Genes: 1105234.3.1776_58.peg

8. beta-glucuronidase reaction product export 2-hydroxy-atorvastatin-lactone / ortho-hydroxy-atorvastatin lactone (2HATVLACte)
   2-hydroxy-atorvastatin-lactone / ortho-hydroxy-atorvastatin lactone [cytosol] -> 2-hydroxy-atorvastatin-lactone / ortho-hydroxy-atorvastatin lactone [extracellular space]

9. Transport of D-Glucuronate (in),2-hydroxy S-ibuprofen-glucuronide (2HIBUPGLU_St)
   2-hydroxy S-ibuprofen-glucuronide [extracellular space] -> 2-hydroxy S-ibuprofen-glucuronide [cytosol]
   Genes: 1105234.3.1776_58.peg

10. beta-glucuronidase reaction product export,2-hydroxy-S-ibuprofen (2HIBUP_Ste)
   2-hydroxy-S-ibuprofen [cytosol] -> 2-hydroxy-S-ibuprofen [extracellular space]

11. transport of D-Glucuronate 2-Hydroxy Carbamazepine Glucuronide (2OH_CBZ_GLCt)
   2-Hydroxy Carbamazepine Glucuronide [extracellular space] -> 2-Hydroxy Carbamazepine Glucuronide [cytosol]
   Genes: 1105234.3.1776_58.peg

12. beta-glucuronidase reaction product export 2-Hydroxycarbamazepine (2OH_CBZte)
   2-Hydroxycarbamazepine [cytosol] -> 2-Hydroxycarbamazepine [extracellular space]

13. transport of D-Glucuronate 2-Hydroxymetronidazole Glucuronide (2OH_MTZ_GLCt)
   2-Hydroxymetronidazole Glucuronide [extracellular space] -> 2-Hydroxymetronidazole Glucuronide [cytosol]
   Genes: 1105234.3.1776_58.peg

14. beta-glucuronidase reaction product export 2-Hydroxymetronidazole (2OH_MTZte)
   2-Hydroxymetronidazole [cytosol] -> 2-Hydroxymetronidazole [extracellular space]

15. Transport of D-Glucuronate (in),3-hydroxy S-ibuprofen-glucuronide (3HIBUPGLU_St)
   3-hydroxy S-ibuprofen-glucuronide [extracellular space] -> 3-hydroxy S-ibuprofen-glucuronide [cytosol]
   Genes: 1105234.3.1776_58.peg

16. beta-glucuronidase reaction product export,3-hydroxy S-ibuprofen (3HIBUP_Ste)
   3-hydroxy S-ibuprofen [cytosol] -> 3-hydroxy S-ibuprofen [extracellular space]

17. beta-glucuronidase reaction product export 3-methoxy-acetaminophen (3MEACMPte)
   3-methoxy-acetaminophen [cytosol] -> 3-methoxy-acetaminophen [extracellular space]

18. transport of D-Glucuronate 3-Hydroxy Carbamazepine Glucuronide (3OH_CBZ_GLCt)
   3-Hydroxy Carbamazepine Glucuronide [extracellular space] -> 3-Hydroxy Carbamazepine Glucuronide [cytosol]
   Genes: 1105234.3.1776_58.peg

19. beta-glucuronidase reaction product export 3-Hydroxycarbamazepine (3OH_CBZte)
   3-Hydroxycarbamazepine [cytosol] -> 3-Hydroxycarbamazepine [extracellular space]

20. transport of D-Glucuronate 3-Hydroxydesloratadine Glucuronide (3OH_DLOR_GLCt)
   3-Hydroxydesloratadine Glucuronide [extracellular space] -> 3-Hydroxydesloratadine Glucuronide [cytosol]
   Genes: 1105234.3.1776_58.peg

21. beta-glucuronidase reaction product export 3-Hydroxydesloratadine (3OH_DLORte)
   3-Hydroxydesloratadine [cytosol] -> 3-Hydroxydesloratadine [extracellular space]

22. transport of D-Glucuronate 3-Hydroxy N-Desethylamiodarone Glucuronide (3-Hydroxy_MDEA_Glc) (M15) (3OH_MDEA_GLCt)
   3-Hydroxy N-Desethylamiodarone Glucuronide (3-Hydroxy_MDEA_Glc) (M15) [extracellular space] -> 3-Hydroxy N-Desethylamiodarone Glucuronide (3-Hydroxy_MDEA_Glc) (M15) [cytosol]
   Genes: 1105234.3.1776_58.peg

23. beta-glucuronidase reaction product export 3-Hydroxy N-Desethylamiodarone (3-Hydroxy_MDEA) (M8) (3OH_MDEAte)
   3-Hydroxy N-Desethylamiodarone (3-Hydroxy_MDEA) (M8) [cytosol] -> 3-Hydroxy N-Desethylamiodarone (3-Hydroxy_MDEA) (M8) [extracellular space]

24. transport of D-Glucuronate 3-Hydroxymorphinan O-Glucuronide (3OH_MXN_GLCt)
   3-Hydroxymorphinan O-Glucuronide [extracellular space] -> 3-Hydroxymorphinan O-Glucuronide [cytosol]
   Genes: 1105234.3.1776_58.peg

25. beta-glucuronidase reaction product export 3-Hydroxymorphinan (3OH_MXNte)
   3-Hydroxymorphinan [cytosol] -> 3-Hydroxymorphinan [extracellular space]

26. transport of D-Glucuronate 4-Dehydroxytempol 1-O-Glucuronide (4DH_TPNO_1GLCt)
   4-Dehydroxytempol 1-O-Glucuronide [extracellular space] -> 4-Dehydroxytempol 1-O-Glucuronide [cytosol]
   Genes: 1105234.3.1776_58.peg

27. beta-glucuronidase reaction product export 4-Dehydroxytempol (4DH_TPNOte)
   4-Dehydroxytempol [cytosol] -> 4-Dehydroxytempol [extracellular space]

28. transport of D-Glucuronate 4-OH-midazolam-glucuronide (4HMDGLUCt)
   4-OH-midazolam-glucuronide [extracellular space] -> 4-OH-midazolam-glucuronide [cytosol]
   Genes: 1105234.3.1776_58.peg

29. beta-glucuronidase reaction product export 4-OH-midazolam (4OHMDZte)
   4-OH-midazolam [cytosol] -> 4-OH-midazolam [extracellular space]

30. transport of D-Glucuronate 4-Hydroxydiclofenac Glucuronide (4OH_DCF_GLCt)
   4-Hydroxydiclofenac Glucuronide [extracellular space] -> 4-Hydroxydiclofenac Glucuronide [cytosol]
   Genes: 1105234.3.1776_58.peg

31. beta-glucuronidase reaction product export 4-Hydroxydiclofenac (4OH_DCFte)
   4-Hydroxydiclofenac [cytosol] -> 4-Hydroxydiclofenac [extracellular space]

32. transport of D-Glucuronate 4-Hydroxybenzyl Ketoprofen Glucuronide (4OH_KP_GLCt)
   4-Hydroxybenzyl Ketoprofen Glucuronide [extracellular space] -> 4-Hydroxybenzyl Ketoprofen Glucuronide [cytosol]
   Genes: 1105234.3.1776_58.peg

33. beta-glucuronidase reaction product export 4-Hydroxybenzyl Ketoprofen (4OH_KPte)
   4-Hydroxybenzyl Ketoprofen [cytosol] -> 4-Hydroxybenzyl Ketoprofen [extracellular space]

34. transport of D-Glucuronate 4-Hydroxy Levamisole Glucuronide (4OH_LEVOLE_GLCt)
   4-Hydroxy Levamisole Glucuronide [extracellular space] -> 4-Hydroxy Levamisole Glucuronide [cytosol]
   Genes: 1105234.3.1776_58.peg

35. beta-glucuronidase reaction product export 4-Hydroxy Levamisole (M1) (4OH_LEVOLEte)
   4-Hydroxy Levamisole (M1) [cytosol] -> 4-Hydroxy Levamisole (M1) [extracellular space]

36. transport of D-Glucuronate 4-Hydroxymethamphetamine Glucuronide (4OH_METH_GLCt)
   4-Hydroxymethamphetamine Glucuronide [extracellular space] -> 4-Hydroxymethamphetamine Glucuronide [cytosol]
   Genes: 1105234.3.1776_58.peg

37. beta-glucuronidase reaction product export 4-Hydroxymethamphetamine (4OH_METHte)
   4-Hydroxymethamphetamine [cytosol] -> 4-Hydroxymethamphetamine [extracellular space]

38. transport of D-Glucuronate 4-Hydroxypropranolol Glucuronide (4OH_PROPL_GLCt)
   4-Hydroxypropranolol Glucuronide [extracellular space] -> 4-Hydroxypropranolol Glucuronide [cytosol]
   Genes: 1105234.3.1776_58.peg

39. beta-glucuronidase reaction product export 4-Hydroxypropanolol (4OH_PROPLte)
   4-Hydroxypropanolol [cytosol] -> 4-Hydroxypropanolol [extracellular space]

40. transport of D-Glucuronate 4-Hydroxy Triazolam Glucuronide (4OH_TRZ_GLCt)
   4-Hydroxy Triazolam Glucuronide [extracellular space] -> 4-Hydroxy Triazolam Glucuronide [cytosol]
   Genes: 1105234.3.1776_58.peg

41. beta-glucuronidase reaction product export 4-Hydroxytriazolam (4OH_TRZte)
   4-Hydroxytriazolam [cytosol] -> 4-Hydroxytriazolam [extracellular space]

42. transport of D-Glucuronate 4-Hydroxyvoriconazole Glucuronide (4OH_VCZ_GLCt)
   4-Hydroxyvoriconazole Glucuronide [extracellular space] -> 4-Hydroxyvoriconazole Glucuronide [cytosol]
   Genes: 1105234.3.1776_58.peg

43. beta-glucuronidase reaction product export 4-Hydroxyvoriconazole (4OH_VCZte)
   4-Hydroxyvoriconazole [cytosol] -> 4-Hydroxyvoriconazole [extracellular space]

44. transport of D-Glucuronate 5-hydroxy-fluvastatin-glucuronide (5OHFVSGLUt)
   5-hydroxy-fluvastatin-glucuronide [extracellular space] -> 5-hydroxy-fluvastatin-glucuronide [cytosol]
   Genes: 1105234.3.1776_58.peg

45. beta-glucuronidase reaction product export 5-hydroxy-fluvastatin (5OHFVSte)
   5-hydroxy-fluvastatin [cytosol] -> 5-hydroxy-fluvastatin [extracellular space]

46. transport of D-Glucuronate 5-Hydroxy-Sulfapyridine-O-Glucuronide (5OH_SULFP_GLCt)
   5-Hydroxy-Sulfapyridine-O-Glucuronide [extracellular space] -> 5-Hydroxy-Sulfapyridine-O-Glucuronide [cytosol]
   Genes: 1105234.3.1776_58.peg

47. beta-glucuronidase reaction product export 5-Hydroxy-Sulfapyridine (5OH_SULFPte)
   5-Hydroxy-Sulfapyridine [cytosol] -> 5-Hydroxy-Sulfapyridine [extracellular space]

48. transport of D-Glucuronate 6-beta-OH-gliclazide-glucuronide (6BHGLZGLCt)
   6-beta-OH-gliclazide-glucuronide [extracellular space] -> 6-beta-OH-gliclazide-glucuronide [cytosol]
   Genes: 1105234.3.1776_58.peg

49. beta-glucuronidase reaction product export 6-beta-OH-gliclazide (6BHGLZte)
   6-beta-OH-gliclazide [cytosol] -> 6-beta-OH-gliclazide [extracellular space]

50. transport of D-Glucuronate 6-hydroxy-fluvastatin-glucuronide (6OHFVSGLUt)
   6-hydroxy-fluvastatin-glucuronide [extracellular space] -> 6-hydroxy-fluvastatin-glucuronide [cytosol]
   Genes: 1105234.3.1776_58.peg

51. beta-glucuronidase reaction product export 6-hydroxy-fluvastatin (6OHFVSte)
   6-hydroxy-fluvastatin [cytosol] -> 6-hydroxy-fluvastatin [extracellular space]

52. Transport of D-Glucuronate (in),7-beta-OH-gliclazide-glucuronide (7BHGLZGLCt)
   7-beta-OH-gliclazide-glucuronide [extracellular space] -> 7-beta-OH-gliclazide-glucuronide [cytosol]
   Genes: 1105234.3.1776_58.peg

53. beta-glucuronidase reaction product export,7-beta-OH-gliclazide (7BHGLZte)
   7-beta-OH-gliclazide [cytosol] -> 7-beta-OH-gliclazide [extracellular space]

54. transport of D-Glucuronate 7-hydroxy-Efavirenz Glucuronide (7OH_EFV_GLCt)
   7-hydroxy-Efavirenz Glucuronide [extracellular space] -> 7-hydroxy-Efavirenz Glucuronide [cytosol]
   Genes: 1105234.3.1776_58.peg

55. beta-glucuronidase reaction product export 7-hydroxy-Efavirenz (7OH_EFVte)
   7-hydroxy-Efavirenz [cytosol] -> 7-hydroxy-Efavirenz [extracellular space]

56. transport of D-Glucuronate 8 14-Dihydroxyefavirenz Glucuronide (814DIOH_EFV_GLCt)
   8,14-Dihydroxyefavirenz Glucuronide [extracellular space] -> 8,14-Dihydroxyefavirenz Glucuronide [cytosol]
   Genes: 1105234.3.1776_58.peg

57. beta-glucuronidase reaction product export 8 14-Dihydroxyefavirenz (814DIOH_EFVte)
   8,14-Dihydroxyefavirenz [cytosol] -> 8,14-Dihydroxyefavirenz [extracellular space]

58. transport of D-Glucuronate 8-hydroxy-Efavirenz Glucuronide (8OH_EFV_GLCt)
   8-hydroxy-Efavirenz Glucuronide [extracellular space] -> 8-hydroxy-Efavirenz Glucuronide [cytosol]
   Genes: 1105234.3.1776_58.peg

59. beta-glucuronidase reaction product export 8-hydroxy-Efavirenz (8OH_EFVte)
   8-hydroxy-Efavirenz [cytosol] -> 8-hydroxy-Efavirenz [extracellular space]

60. Acetaldehyde Reversible Transport (ACALDt)
   Acetaldehyde [extracellular space] <-> Acetaldehyde [cytosol]
   MetaNetX MNXR95212

61. N-acetylglucosamine transport via proton symport irreversible (ACGAMt2)
   N-acetyl-D-glucosamine [extracellular space] + H+ [extracellular space] -> N-acetyl-D-glucosamine [cytosol] + H+ [cytosol]

62. N-Acetyl-D-glucosamine transport via PEP:Pyr PTS (ACGApts), EC 2.7.1.69
   N-acetyl-D-glucosamine [extracellular space] + Phosphoenolpyruvate [cytosol] -> N-acetyl-D-glucosamine 6-phosphate(2-) [cytosol] + Pyruvate [cytosol]
   Genes: SAG0107_RS111255 and unknown genes
   MetaNetX MNXR81468

63. transport of D-Glucuronate Acetaminophen glucuronide (ACMPGLUt)
   Acetaminophen glucuronide [extracellular space] -> Acetaminophen glucuronide [cytosol]
   Genes: 1105234.3.1776_58.peg

64. transport of D-Glucuronate Acetaminophen Glucuronide (ACMP_GLCt)
   Acetaminophen Glucuronide [extracellular space] -> Acetaminophen Glucuronide [cytosol]
   Genes: 1105234.3.1776_58.peg

65. beta-glucuronidase reaction product export Acetaminophen (ACMPte)
   acetaminophen/ paracetamol [cytosol] -> acetaminophen/ paracetamol [extracellular space]

66. N-acetylneuraminic acid uptake via ABC transporter (ACNAMabc)
   N-acetylneuraminate [extracellular space] + ATP [cytosol] + H2O [cytosol] -> N-acetylneuraminate [cytosol] + ADP [cytosol] + H+ [cytosol] + phosphate [cytosol]

67. R acetoin diffusion (ACTNdiff)
   (R)-Acetoin [extracellular space] <-> (R)-Acetoin [cytosol]

68. transport of D-Glucuronate Acetyl 4-Aminobenzoylglycine Glucuronide (AC_AMN_B_GLY_GLCt)
   Acetyl 4-Aminobenzoylglycine Glucuronide [extracellular space] -> Acetyl 4-Aminobenzoylglycine Glucuronide [cytosol]
   Genes: 1105234.3.1776_58.peg

69. beta-glucuronidase reaction product export Acetyl 4-Aminobenzoylglycine (AC_AMN_B_GLYte)
   Acetyl 4-Aminobenzoylglycine [cytosol] -> Acetyl 4-Aminobenzoylglycine [extracellular space]

70. acetate transporter (ACtr)
   Acetate [extracellular space] <-> Acetate [cytosol]

71. Adenosylcobalamin transport via ABC system (ADOCBLabc)
   Adenosylcobalamin [extracellular space] + ATP [cytosol] + H2O [cytosol] -> Adenosylcobalamin [cytosol] + ADP [cytosol] + H+ [cytosol] + phosphate [cytosol]
   Genes: 1105234.3.1836_58.peg
   MetaNetX MNXR79875

72. L-alanyl-L-aspartate transport via ABC system (ALAASPabc)
   L-alanyl-L-aspartate [extracellular space] + ATP [cytosol] + H2O [cytosol] -> ADP [cytosol] + L-alanyl-L-aspartate [cytosol] + H+ [cytosol] + phosphate [cytosol]
   Genes: SAG0107_RS119685 or (SAG0107_RS114930 or SAG0107_RS119695) or (SAG0107_RS119690 or SAG0107_RS114935) or (SAG0107_RS119605 or SAG0107_RS119705)
   MetaNetX MNXR66728

73. L-alanyl-L-glutamine transport via ABC system (ALAGLNabc)
   L-alanyl-L-glutamine [extracellular space] + ATP [cytosol] + H2O [cytosol] -> ADP [cytosol] + L-alanyl-L-glutamine [cytosol] + H+ [cytosol] + phosphate [cytosol]
   Genes: SAG0107_RS119685 or (SAG0107_RS114930 or SAG0107_RS119695) or (SAG0107_RS119690 or SAG0107_RS114935) or (SAG0107_RS119705 or SAG0107_RS119605)
   MetaNetX MNXR66733

74. L-alanyl-L-glutamate transport via ABC system (ALAGLUabc)
   L-alanyl-L-glutamate [extracellular space] + ATP [cytosol] + H2O [cytosol] -> ADP [cytosol] + L-alanyl-L-glutamate [cytosol] + H+ [cytosol] + phosphate [cytosol]
   Genes: SAG0107_RS119685 or (SAG0107_RS114930 or SAG0107_RS119695) or (SAG0107_RS114935 or SAG0107_RS119690) or (SAG0107_RS119605 or SAG0107_RS119705)
   MetaNetX MNXR27782

75. L-alanylglycine transport via ABC system (ALAGLYabc)
   L-alanylglycine [extracellular space] + ATP [cytosol] + H2O [cytosol] -> ADP [cytosol] + L-alanylglycine [cytosol] + H+ [cytosol] + phosphate [cytosol]
   Genes: SAG0107_RS119685 or (SAG0107_RS119695 or SAG0107_RS114930) or (SAG0107_RS114935 or SAG0107_RS119690) or (SAG0107_RS119705 or SAG0107_RS119605)
   MetaNetX MNXR66734

76. L-alanyl-L-histidine transport via ABC system (ALAHISabc)
   L-alanyl-L-histidine [extracellular space] + ATP [cytosol] + H2O [cytosol] -> ADP [cytosol] + L-alanyl-L-histidine [cytosol] + H+ [cytosol] + phosphate [cytosol]
   Genes: SAG0107_RS119685 or (SAG0107_RS119695 or SAG0107_RS114930) or (SAG0107_RS119690 or SAG0107_RS114935) or (SAG0107_RS119705 or SAG0107_RS119605)
   MetaNetX MNXR66735

77. L-alanyl-L-leucine transport via ABC system (ALALEUabc)
   L-alanyl-L-leucine [extracellular space] + ATP [cytosol] + H2O [cytosol] -> ADP [cytosol] + L-alanyl-L-leucine [cytosol] + H+ [cytosol] + phosphate [cytosol]
   Genes: SAG0107_RS119685 or (SAG0107_RS119695 or SAG0107_RS114930) or (SAG0107_RS119690 or SAG0107_RS114935) or (SAG0107_RS119605 or SAG0107_RS119705)
   MetaNetX MNXR66736

78. L-alanyl-L-threonine transport via ABC system (ALATHRabc)
   L-alanyl-L-threonine [extracellular space] + ATP [cytosol] + H2O [cytosol] -> ADP [cytosol] + L-alanyl-L-threonine [cytosol] + H+ [cytosol] + phosphate [cytosol]
   Genes: SAG0107_RS119685 or (SAG0107_RS114930 or SAG0107_RS119695) or (SAG0107_RS114935 or SAG0107_RS119690) or (SAG0107_RS119605 or SAG0107_RS119705)
   MetaNetX MNXR79909

79. L-Alanine Reversible Transport via Proton Symport (ALAt2r)
   L-alanine [extracellular space] + H+ [extracellular space] <-> L-alanine [cytosol] + H+ [cytosol]
   MetaNetX MNXR95704

80. transport of D-Glucuronate 4-Hydroxyalprazolam Glucuronide (ALPZ_4OH_GLCt)
   4-Hydroxyalprazolam Glucuronide [extracellular space] -> 4-Hydroxyalprazolam Glucuronide [cytosol]
   Genes: 1105234.3.1776_58.peg

81. beta-glucuronidase reaction product export 4-Hydroxyalprazolam (ALPZ_4OHte)
   4-Hydroxyalprazolam [cytosol] -> 4-Hydroxyalprazolam [extracellular space]

82. transport of D-Glucuronate Alpha-Hydroxyalprazolam Glucuronide (ALPZ_AOH_GLCt)
   Alpha-Hydroxyalprazolam Glucuronide [extracellular space] -> Alpha-Hydroxyalprazolam Glucuronide [cytosol]
   Genes: 1105234.3.1776_58.peg

83. beta-glucuronidase reaction product export Alpha-Hydroxyalprazolam (ALPZ_AOHte)
   Alpha-Hydroxyalprazolam [cytosol] -> Alpha-Hydroxyalprazolam [extracellular space]

84. transport of D-Glucuronate Desmethylalfentanil Glucuronide (AM14 Glucuronide) (AM14_GLCt)
   Desmethylalfentanil Glucuronide (AM14 Glucuronide) [extracellular space] -> Desmethylalfentanil Glucuronide (AM14 Glucuronide) [cytosol]
   Genes: 1105234.3.1776_58.peg

85. beta-glucuronidase reaction product export Desmethylalfentanil (AM14) (AM14te)
   Desmethylalfentanil (AM14) [cytosol] -> Desmethylalfentanil (AM14) [extracellular space]

86. beta-glucuronidase reaction product export AM1c (cyclosporine) (AM1CCSte)
   AM1c (cyclosporine) [cytosol] -> AM1c (cyclosporine) [extracellular space]

87. transport of D-Glucuronate AM1c-glucuronide (cyclosporine) (AM1CGLCt)
   AM1c-glucuronide (cyclosporine) [extracellular space] -> AM1c-glucuronide (cyclosporine) [cytosol]
   Genes: 1105234.3.1776_58.peg

88. transport of D-Glucuronate N-(4-Hydroxyphenyl)Propanamide Glucuronide (AM5 Glucuronide) (AM5_GLCt)
   N-(4-Hydroxyphenyl)Propanamide Glucuronide (AM5 Glucuronide) [extracellular space] -> N-(4-Hydroxyphenyl)Propanamide Glucuronide (AM5 Glucuronide) [cytosol]
   Genes: 1105234.3.1776_58.peg

89. beta-glucuronidase reaction product export N-(4-Hydroxyphenyl)Propanamide (AM5) (AM5te)
   N-(4-Hydroxyphenyl)Propanamide (AM5) [cytosol] -> N-(4-Hydroxyphenyl)Propanamide (AM5) [extracellular space]

90. transport of D-Glucuronate Desmethylnoralfentanil Glucuronide (AM6 Glucuronide) (AM6_GLCt)
   Desmethylnoralfentanil Glucuronide (AM6 Glucuronide) [extracellular space] -> Desmethylnoralfentanil Glucuronide (AM6 Glucuronide) [cytosol]
   Genes: 1105234.3.1776_58.peg

91. beta-glucuronidase reaction product export Desmethylnoralfentanil (AM6) (AM6te)
   Desmethylnoralfentanil (AM6) [cytosol] -> Desmethylnoralfentanil (AM6) [extracellular space]

92. transport of D-Glucuronate Carboxylamiodarone Glucuronide (M19) (AMIO_C_GLCt)
   Carboxylamiodarone Glucuronide (M19) [extracellular space] -> Carboxylamiodarone Glucuronide (M19) [cytosol]
   Genes: 1105234.3.1776_58.peg

93. beta-glucuronidase reaction product export Carboxylamiodarone (M12) (AMIO_Cte)
   Carboxylamiodarone (M12) [cytosol] -> Carboxylamiodarone (M12) [extracellular space]

94. transport of D-Glucuronate Amiodarone Glucuronide (M16) (AMIO_GLCt)
   Amiodarone Glucuronide (M16) [extracellular space] -> Amiodarone Glucuronide (M16) [cytosol]
   Genes: 1105234.3.1776_58.peg

95. beta-glucuronidase reaction product export Amiodarone (AMIOte)
   Amiodarone [cytosol] -> Amiodarone [extracellular space]

96. transport of D-Glucuronate Amantadine M6 Glucuronide (AMNTD_M6_GLCt)
   Amantadine M6 Glucuronide [extracellular space] -> Amantadine M6 Glucuronide [cytosol]
   Genes: 1105234.3.1776_58.peg

97. beta-glucuronidase reaction product export Oxidation Product Of M3 M6 (AMNTD_M6te)
   Oxidation Product Of M3 M6 [cytosol] -> Oxidation Product Of M3 M6 [extracellular space]

98. transport of D-Glucuronate 4-Aminobenzoylglycine Glucuronide (AMN_B_GLY_GLCt)
   4-Aminobenzoylglycine Glucuronide [extracellular space] -> 4-Aminobenzoylglycine Glucuronide [cytosol]
   Genes: 1105234.3.1776_58.peg

99. beta-glucuronidase reaction product export 4-Aminobenzoylglycine (AMN_B_GLYte)
   4-Aminobenzoylglycine [cytosol] -> 4-Aminobenzoylglycine [extracellular space]

100. arbutin transport via PEP:Pyr PTS (ARBTpts)
   Arbutin [extracellular space] + Phosphoenolpyruvate [cytosol] -> Arbutin 6-phosphate [cytosol] + Pyruvate [cytosol]
   Genes: unknown gene and (SAG0107_RS112120 or SAG0107_RS111405) and SAG0107_RS111255 and (SAG0107_RS112120 or SAG0107_RS111405) and (SAG0107_RS112120 or SAG0107_RS111405)
   MetaNetX MNXR27756

101. L-arabinose transport via ABC system (ARBabc), EC 3.6.3.17
   L-arabinose [extracellular space] + ATP [cytosol] + H2O [cytosol] -> ADP [cytosol] + L-arabinose [cytosol] + H+ [cytosol] + phosphate [cytosol]
   Genes: SAG0107_RS113970
   MetaNetX MNXR774

102. L-arginine transport via ABC system (ARGabc), EC 3.6.3.21
   L-arginine [extracellular space] + ATP [cytosol] + H2O [cytosol] -> ADP [cytosol] + L-arginine [cytosol] + H+ [cytosol] + phosphate [cytosol]
   Genes: 1105234.3.151_30.peg
   MetaNetX MNXR785

103. Y+Lat2 Utilized Transport (r1667)
   L-arginine [extracellular space] + Ornithine [cytosol] <-> L-arginine [cytosol] + Ornithine [extracellular space]
   Genes: 1105234.3.212.peg or 1105234.3.421.peg
   MetaNetX MNXR30738

104. L arginine transport in via proton symport (ARGt2)
   L-arginine [extracellular space] + H+ [extracellular space] -> L-arginine [cytosol] + H+ [cytosol]
   MetaNetX MNXR786

105. arsenobetaine transport in via ABC system (ARSENBabc)
   Arsenobetaine [extracellular space] + ATP [cytosol] + H2O [cytosol] -> ADP [cytosol] + Arsenobetaine [cytosol] + H+ [cytosol] + phosphate [cytosol]
   Genes: SAG0107_RS113650 and SAG0107_RS113650 and SAG0107_RS113655
   MetaNetX MNXR79898

106. arsenobetaine transport in via proton symport (ARSENBt2)
   Arsenobetaine [extracellular space] + H+ [extracellular space] <-> Arsenobetaine [cytosol] + H+ [cytosol]
   Genes: SAG0107_RS117670
   MetaNetX MNXR79899

107. L-asparagine reversible transport via proton symport (ASNt2r)
   L-asparagine [extracellular space] + H+ [extracellular space] <-> L-asparagine [cytosol] + H+ [cytosol]
   MetaNetX MNXR849

108. L-aspartate reversible transport via proton symport (ASPt2r)
   L-aspartate [extracellular space] + H+ [extracellular space] <-> L-aspartate [cytosol] + H+ [cytosol]
   MetaNetX MNXR873

109. beta-glucuronidase reaction product export atorvastatin-acid (ATVACIDte)
   atorvastatin-acid [cytosol] -> atorvastatin-acid [extracellular space]

110. transport of D-Glucuronate atorvastatin-acyl-glucuronide / G2 (ATVACYLGLUCt)
   atorvastatin-acyl-glucuronide / G2 [extracellular space] -> atorvastatin-acyl-glucuronide / G2 [cytosol]
   Genes: 1105234.3.1776_58.peg

111. transport of D-Glucuronate atorvastatin-ether-glucuronide -G1 (ATVETHGLUCt)
   atorvastatin-ether-glucuronide -G1 [extracellular space] -> atorvastatin-ether-glucuronide -G1 [cytosol]
   Genes: 1105234.3.1776_58.peg

112. transport of D-Glucuronate atorvastatin-lactone-ether-glucuronide / G3 (ATVLACGLUCt)
   atorvastatin-lactone-ether-glucuronide / G3 [extracellular space] -> atorvastatin-lactone-ether-glucuronide / G3 [cytosol]
   Genes: 1105234.3.1776_58.peg

113. beta-glucuronidase reaction product export atorvastatin-lactone (ATVLACte)
   atorvastatin-lactone [cytosol] -> atorvastatin-lactone [extracellular space]

114. transport of D-Glucuronate Bis-(P-Hydroxy-Phenyl)-Pyridyl-2-Methane Glucuronide (BHPM_GLCt)
   Bis-(P-Hydroxy-Phenyl)-Pyridyl-2-Methane Glucuronide [extracellular space] -> Bis-(P-Hydroxy-Phenyl)-Pyridyl-2-Methane Glucuronide [cytosol]
   Genes: 1105234.3.1776_58.peg

115. beta-glucuronidase reaction product export (Bis-(P-Hydroxyphenyl)-Pyridyl-2-Methane (BHPMte)
   (Bis-(P-Hydroxyphenyl)-Pyridyl-2-Methane [cytosol] -> (Bis-(P-Hydroxyphenyl)-Pyridyl-2-Methane [extracellular space]

116. beta-glucuronidase reaction product export BILR 355 (BILR_355te)
   BILR 355 [cytosol] -> BILR 355 [extracellular space]

117. transport of D-Glucuronate BILR M10 (BILR_M10t)
   BILR M10 [extracellular space] -> BILR M10 [cytosol]
   Genes: 1105234.3.1776_58.peg

118. transport of D-Glucuronate BILR M12 (BILR_M12t)
   BILR M12 [extracellular space] -> BILR M12 [cytosol]
   Genes: 1105234.3.1776_58.peg

119. beta-glucuronidase reaction product export BILR M14 (BILR_M14te)
   BILR M14 [cytosol] -> BILR M14 [extracellular space]

120. transport of D-Glucuronate BILR M15 (BILR_M15t)
   BILR M15 [extracellular space] -> BILR M15 [cytosol]
   Genes: 1105234.3.1776_58.peg

121. transport of D-Glucuronate BILR M16 (BILR_M16t)
   BILR M16 [extracellular space] -> BILR M16 [cytosol]
   Genes: 1105234.3.1776_58.peg

122. beta-glucuronidase reaction product export BILR M7 (BILR_M7te)
   BILR M7 [cytosol] -> BILR M7 [extracellular space]

123. transport of D-Glucuronate Bosentan Glucuronide (BSN_GLCt)
   Bosentan Glucuronide [extracellular space] -> Bosentan Glucuronide [cytosol]
   Genes: 1105234.3.1776_58.peg

124. beta-glucuronidase reaction product export Bosentan (BSNte)
   Bosentan [cytosol] -> Bosentan [extracellular space]

125. transport of D-Glucuronate Benzoic acid glucuronide (BZ_GLCt)
   Benzoic Acid Glucuronide [extracellular space] -> Benzoic Acid Glucuronide [cytosol]
   Genes: 1105234.3.1776_58.peg

126. beta-glucuronidase reaction product export Benzoate (BZte)
   benzoate [cytosol] -> benzoate [extracellular space]

127. Transport of D-Glucuronate (in),S-carboxy ibuprofen glucuronide (CARIBUPGLU_St)
   S-carboxy ibuprofen glucuronide [extracellular space] -> S-carboxy ibuprofen glucuronide [cytosol]
   Genes: 1105234.3.1776_58.peg

128. beta-glucuronidase reaction product export,S-carboxy ibuprofen (CARIBUP_Ste)
   S-carboxy ibuprofen [cytosol] -> S-carboxy ibuprofen [extracellular space]

129. Calcium transport via proton antiport, irreversible (CAt4i)
   calcium(2+) [extracellular space] + H+ [cytosol] -> calcium(2+) [cytosol] + H+ [extracellular space]
   MetaNetX MNXR1036

130. transport of D-Glucuronate Carbamazepine Glucuronide (CBZ_GLCt)
   Carbamazepine Glucuronide [extracellular space] -> Carbamazepine Glucuronide [cytosol]
   Genes: 1105234.3.1776_58.peg

131. beta-glucuronidase reaction product export Carbamazepine (CBZte)
   Carbamazepine [cytosol] -> Carbamazepine [extracellular space]

132. transport of D-Glucuronate CD6168 Glucuronide (CD6168_GLCt)
   CD6168 Glucuronide [extracellular space] -> CD6168 Glucuronide [cytosol]
   Genes: 1105234.3.1776_58.peg

133. beta-glucuronidase reaction product export CD6168 (CD6168te)
   CD6168 [cytosol] -> CD6168 [extracellular space]

134. cellobiose transport via PEPPyr PTS (CELBpts)
   cellobiose [extracellular space] + Phosphoenolpyruvate [cytosol] -> 6-Phospho-beta-D-glucosyl-(1,4)-D-glucose [cytosol] + Pyruvate [cytosol]
   Genes: (SAG0107_RS112340 and SAG0107_RS112350) or SAG0107_RS112345
   MetaNetX MNXR66727

135. L-cysteinylglycine transport via ABC system (CGLYabc)
   ATP [cytosol] + L-cysteinylglycine [extracellular space] + H2O [cytosol] -> ADP [cytosol] + L-cysteinylglycine [cytosol] + H+ [cytosol] + phosphate [cytosol]
   Genes: SAG0107_RS119685 or (SAG0107_RS119695 or SAG0107_RS114930) or (SAG0107_RS119690 or SAG0107_RS114935) or (SAG0107_RS119605 or SAG0107_RS119705)
   MetaNetX MNXR1130

136. transport of D-Glucuronate Chloramphenicol 3-Glucuronide (CHLPHNCL_GLCt)
   Chloramphenicol 3-Glucuronide [extracellular space] -> Chloramphenicol 3-Glucuronide [cytosol]
   Genes: 1105234.3.1776_58.peg

137. beta-glucuronidase reaction product export Chloramphenicol (CHLPHNCLte)
   Chloramphenicol [cytosol] -> Chloramphenicol [extracellular space]

138. choline transport via ABC system (CHLabc)
   ATP [cytosol] + Choline [extracellular space] + H2O [cytosol] -> ADP [cytosol] + Choline [cytosol] + H+ [cytosol] + phosphate [cytosol]
   Genes: SAG0107_RS116550 and SAG0107_RS116545 and SAG0107_RS116555 and SAG0107_RS116540
   MetaNetX MNXR1145

139. Choline ABC transport (CHOLabc)
   ATP [cytosol] + Choline sulfate [extracellular space] + H2O [cytosol] -> ADP [cytosol] + Choline sulfate [cytosol] + H+ [cytosol] + phosphate [cytosol]
   Genes: SAG0107_RS116550 and SAG0107_RS116545 and SAG0107_RS116555 and SAG0107_RS116540
   MetaNetX MNXR1157

140. transport of D-Glucuronate Carboxycelecoxib Glucuronide (CLCXB_C_GLCt)
   Carboxycelecoxib Glucuronide [extracellular space] -> Carboxycelecoxib Glucuronide [cytosol]
   Genes: 1105234.3.1776_58.peg

141. beta-glucuronidase reaction product export Carboxycelecoxib (CLCXB_Cte)
   Carboxycelecoxib [cytosol] -> Carboxycelecoxib [extracellular space]

142. transport of D-Glucuronate Celecoxib Glucuronide (CLCXB_GLCt)
   Celecoxib Glucuronide [extracellular space] -> Celecoxib Glucuronide [cytosol]
   Genes: 1105234.3.1776_58.peg

143. beta-glucuronidase reaction product export Celecoxib (CLCXBte)
   Celecoxib [cytosol] -> Celecoxib [extracellular space]

144. beta-glucuronidase reaction product export Clopidogrel Carboxylic Acid (CLOBI_Cte)
   Clopidogrel Carboxylic Acid [cytosol] -> Clopidogrel Carboxylic Acid [extracellular space]

145. transport of D-Glucuronate Clopidogrel Acyl-Beta-D-Glucuronide (CLOBI_GLCt)
   Clopidogrel Acyl-Beta-D-Glucuronide [extracellular space] -> Clopidogrel Acyl-Beta-D-Glucuronide [cytosol]
   Genes: 1105234.3.1776_58.peg

146. CO2 Transporter via Diffusion (CO2t)
   CO2 [extracellular space] <-> CO2 [cytosol]
   MetaNetX MNXR96810

147. cobalt transport in/out via permease (no H+) (COBALTt5)
   Co2+ [cytosol] <-> Co2+ [extracellular space]
   Genes: SAG0107_RS111000 or SAG0107_RS116035 or SAG0107_RS113160
   MetaNetX MNXR82021

148. L-carnitine transport via ABC system (CRNabc)
   ATP [cytosol] + L-Carnitine [extracellular space] + H2O [cytosol] -> ADP [cytosol] + L-Carnitine [cytosol] + H+ [cytosol] + phosphate [cytosol]
   Genes: SAG0107_RS116555 and SAG0107_RS116540 and SAG0107_RS116545 and SAG0107_RS116550
   MetaNetX MNXR93923

149. beta-glucuronidase reaction product export cerivastatin-M1 (CRVSM1te)
   cerivastatin-M1 [cytosol] -> cerivastatin-M1 [extracellular space]

150. beta-glucuronidase reaction product export cerivastatin-M23 (CRVSM23te)
   cerivastatin-M23 [cytosol] -> cerivastatin-M23 [extracellular space]

151. Crotono-betaine ABC transport (CTBTabc)
   ATP [cytosol] + crotonobetaine [extracellular space] + H2O [cytosol] -> ADP [cytosol] + crotonobetaine [cytosol] + H+ [cytosol] + phosphate [cytosol]
   Genes: SAG0107_RS113650 and SAG0107_RS113655 and SAG0107_RS113650
   MetaNetX MNXR1315

152. transport of D-Glucuronate cerivastatin-M1-glucuronide (CVM1GLUCt)
   cerivastatin-M1-glucuronide [extracellular space] -> cerivastatin-M1-glucuronide [cytosol]
   Genes: 1105234.3.1776_58.peg

153. transport of D-Glucuronate cerivastatin-M23-glucuronide (CVM23GLUCt)
   cerivastatin-M23-glucuronide [extracellular space] -> cerivastatin-M23-glucuronide [cytosol]
   Genes: 1105234.3.1776_58.peg

154. L-cysteine transport via ABC system (CYSabc), EC 3.6.3.21
   ATP [cytosol] + L-cysteine [extracellular space] + H2O [cytosol] -> ADP [cytosol] + L-cysteine [cytosol] + H+ [cytosol] + phosphate [cytosol]
   Genes: 1105234.3.1575_19.peg or 1105234.3.1718_20.peg or 1105234.3.1719_19.peg
   MetaNetX MNXR1366

155. transport of D-Glucuronate Deaminated Amiodarone Glucuronide (M14) (DAA_GLCt)
   Deaminated Amiodarone Glucuronide (M14) [extracellular space] -> Deaminated Amiodarone Glucuronide (M14) [cytosol]
   Genes: 1105234.3.1776_58.peg

156. beta-glucuronidase reaction product export Deaminated Amiodarone (M5) (DAAte)
   Deaminated Amiodarone (M5) [cytosol] -> Deaminated Amiodarone (M5) [extracellular space]

157. diacetyl transport out via proton antiport (DACTt3)
   Diacetyl [cytosol] + H+ [extracellular space] -> Diacetyl [extracellular space] + H+ [cytosol]

158. M-diaminopimelic acid ABC transport (DAPabc)
   meso-2,6-Diaminoheptanedioate [extracellular space] + ATP [cytosol] + H2O [cytosol] -> meso-2,6-Diaminoheptanedioate [cytosol] + ADP [cytosol] + H+ [cytosol] + phosphate [cytosol]
   MetaNetX MNXR1433